Lysine degradation - Klebsiella variicola DX120E
KEGG pathway kvd00310
Organism: Klebsiella variicola DX120E (Prokaryotes > Bacteria > Enterobacteria > Klebsiella)
Derived from the reference map by orthology, which does not show that the pathway is active here.
Class: Metabolism > Amino acid metabolism

## Lysine degradation, bacteria, L-lysine => succinate (module M00956, complete in this genome)
(1) L-Lysine => Cadaverine. L-Lysine <=> Cadaverine + CO2 (R00462, EC 4.1.1.18). Catalysed by lysine decarboxylase: KR75_12790, KR75_14335.
(2) Cadaverine => 5-Aminopentanal. Cadaverine + 2-Oxoglutarate <=> 5-Aminopentanal + L-Glutamate (R12214, EC 2.6.1.82). Catalysed by putrescine aminotransferase: KR75_05020.
(3) 5-Aminopentanal => 5-Aminopentanoate. 5-Aminopentanal + NAD+ + H2O <=> 5-Aminopentanoate + NADH + H+ (R12215, EC 1.2.1.19). Catalysed by aminobutyraldehyde dehydrogenase: KR75_22425.
(4) 5-Aminopentanoate <=> 5-Oxopentanoate. 5-Aminopentanoate + 2-Oxoglutarate <=> 5-Oxopentanoate + L-Glutamate (R02274, EC 2.6.1.48). Catalysed by 4-aminobutyrate aminotransferase / (S)-3-amino-2-methylpropionate transaminase / 5-aminovalerate transaminase: KR75_13085.
(5) 5-Oxopentanoate <=> Glutarate. 5-Oxopentanoate + NAD+ + H2O <=> Glutarate + NADH + H+ (R02401, EC 1.2.1.20). Catalysed by succinate-semialdehyde dehydrogenase / glutarate-semialdehyde dehydrogenase: KR75_11360, KR75_13090, gabD (KR75_17230).
(6) Glutarate + 2-Oxoglutarate => (S)-2-Hydroxyglutarate + Succinate. Glutarate + 2-Oxoglutarate + Oxygen <=> (S)-2-Hydroxyglutarate + Succinate + CO2 (R12216, EC 1.14.11.64). Catalysed by glutarate dioxygenase: KR75_13100.
(7) (S)-2-Hydroxyglutarate => 2-Oxoglutarate. (S)-2-Hydroxyglutarate + Quinone <=> 2-Oxoglutarate + Hydroquinone (R12217, EC 1.1.5.13). Catalysed by (S)-2-hydroxyglutarate dehydrogenase: KR75_13095.

## Lysine degradation, bacteria, L-lysine => glutarate => succinate/acetyl-CoA (module M00957, partly present)
(1) L-Lysine => 5-Aminopentanamide. Reaction R00449. No gene is listed for this step.
(2) 5-Aminopentanamide => 5-Aminopentanoate. Reaction R02273. No gene is listed for this step.
(3) 5-Aminopentanoate <=> 5-Oxopentanoate. Reaction R02274 (KR75_13085), as in step 4 of module M00956.
(4) 5-Oxopentanoate <=> Glutarate. Reaction R02401 (KR75_11360, KR75_13090, gabD), as in step 5 of module M00956.
(5) Glutarate + 2-Oxoglutarate => (S)-2-Hydroxyglutarate + Succinate. Reaction R12216 (KR75_13100), as in step 6 of module M00956.
(6) (S)-2-Hydroxyglutarate => 2-Oxoglutarate. Reaction R12217 (KR75_13095), as in step 7 of module M00956.
(7) From the product of step 4: Glutarate => Glutaryl-CoA. Reaction R13035. No gene is listed for this step.
(8) Glutaryl-CoA => Crotonoyl-CoA. Reaction R02488. No gene is listed for this step.
(9) Crotonoyl-CoA => (S)-3-Hydroxybutanoyl-CoA. (S)-3-Hydroxybutanoyl-CoA <=> Crotonoyl-CoA + H2O (R03026, EC 4.2.1.17). Catalysed by enoyl-CoA hydratase: KR75_19700; 3-hydroxyacyl-CoA dehydrogenase / enoyl-CoA hydratase / 3-hydroxybutyryl-CoA epimerase: KR75_01160; 3-hydroxyacyl-CoA dehydrogenase / enoyl-CoA hydratase / 3-hydroxybutyryl-CoA epimerase / enoyl-CoA isomerase: KR75_09235.
(10) (S)-3-Hydroxybutanoyl-CoA <=> Acetoacetyl-CoA. (S)-3-Hydroxybutanoyl-CoA + NAD+ <=> Acetoacetyl-CoA + NADH + H+ (R01975, EC 1.1.1.35). Catalysed by 3-hydroxyacyl-CoA dehydrogenase / enoyl-CoA hydratase / 3-hydroxybutyryl-CoA epimerase: KR75_01160; 3-hydroxyacyl-CoA dehydrogenase / enoyl-CoA hydratase / 3-hydroxybutyryl-CoA epimerase / enoyl-CoA isomerase: KR75_09235.
(11) Acetoacetyl-CoA => Acetyl-CoA. 2 Acetyl-CoA <=> CoA + Acetoacetyl-CoA (R00238, EC 2.3.1.9). Catalysed by acetyl-CoA C-acetyltransferase: KR75_23135, KR75_03925, KR75_19815.

## Further reactions
  L-Lysine <=> D-Lysine (R00460, EC 5.1.1.10). Catalysed by amino-acid racemase: KR75_03855.
  Delta1-Piperideine-2-carboxylate => L-Pipecolate. L-Pipecolate + NADP+ <=> Delta1-Piperideine-2-carboxylate + NADPH + H+ (R02203, EC 1.5.1.21). Catalysed by delta1-piperideine-2-carboxylate reductase: KR75_11500.
  2-Oxoadipate => (R)-2-Hydroxyglutarate. 2-Oxoadipate + Oxygen <=> (R)-2-Hydroxyglutarate + CO2 (R13011, EC 1.13.11.93). Catalysed by 2-oxoadipate dioxygenase/decarboxylase: KR75_22550.
  (R)-2-Hydroxyglutarate <=> 2-Oxoglutarate (R13036, EC 1.1.-.-). Catalysed by (R)-2-hydroxyglutarate dehydrogenase: KR75_24140.
  [Dihydrolipoyllysine-residue succinyltransferase] S-glutaryldihydrolipoyllysine => Glutaryl-CoA. Glutaryl-CoA + Enzyme N6-(dihydrolipoyl)lysine <=> CoA + [Dihydrolipoyllysine-residue succinyltransferase] S-glutaryldihydrolipoyllysine (R02571, EC 2.3.1.61). Catalysed by 2-oxoglutarate dehydrogenase E2 component (dihydrolipoamide succinyltransferase): KR75_15615.
  Enzyme N6-(dihydrolipoyl)lysine => Enzyme N6-(lipoyl)lysine. Enzyme N6-(dihydrolipoyl)lysine + NAD+ <=> Enzyme N6-(lipoyl)lysine + NADH + H+ (R07618, EC 1.8.1.4). Catalysed by dihydrolipoyl dehydrogenase: KR75_12390, KR75_13125.

## Modules complete in this genome
  Lysine degradation, bacteria, L-lysine => succinate (M00956)
